Polycyclic aromatic hydrocarbon degradation - Pandoraea sp. XJJ-1
KEGG pathway panx00624
Organism: Pandoraea sp. XJJ-1 (Prokaryotes > Bacteria > Betaproteobacteria > Pandoraea)
The steps and any description are KEGG's general ones. This genome's genes are matched to them by orthology.
Only part of this genome's gene assignments is listed here.
Class: Metabolism > Xenobiotics biodegradation and metabolism

Reactions
* Phthalate => cis-4,5-Dihydroxycyclohexa-1(6),2-diene-1,2-dicarboxylate. Phthalate + Oxygen + NADH + H+ <=> cis-4,5-Dihydroxycyclohexa-1(6),2-diene-1,2-dicarboxylate + NAD+ (R03630, EC 1.14.12.7). Catalysed by phthalate 4,5-dioxygenase reductase component: OYT13_00065.
* 3,4-Dihydroxybenzoate => 3-Carboxy-cis,cis-muconate. 3,4-Dihydroxybenzoate + Oxygen <=> 3-Carboxy-cis,cis-muconate (R01631, EC 1.13.11.3). Catalysed by protocatechuate 3,4-dioxygenase, alpha subunit: pcaG (OYT13_04845); protocatechuate 3,4-dioxygenase, beta subunit: pcaH (OYT13_04840).
* Fluorene => Fluoren-9-ol. Fluorene + Oxygen + NADH + H+ <=> Fluoren-9-ol + NAD+ + H2O (R05422, EC 1.14.12.12, 1.14.12.-). Catalysed by naphthalene 1,2-dioxygenase ferredoxin reductase component: OYT13_19460.
* Fluorene => (+)-(3S,4R)-cis-3,4-Dihydroxy-3,4-dihydrofluorene. Fluorene + Oxygen + NADH + H+ <=> (+)-(3S,4R)-cis-3,4-Dihydroxy-3,4-dihydrofluorene + NAD+ (R05423, EC 1.14.12.12). Catalysed by naphthalene 1,2-dioxygenase ferredoxin reductase component: OYT13_19460.
* Anthracene => Anthracene-cis-1,2-dihydrodiol. Anthracene + Oxygen + NADH + H+ <=> Anthracene-cis-1,2-dihydrodiol + NAD+ (R07704, EC 1.14.12.12). Catalysed by naphthalene 1,2-dioxygenase ferredoxin reductase component: OYT13_19460.
* Benzo[a]pyrene => Benzo[a]pyrene-cis-9,10-dihydrodiol. Benzo[a]pyrene + Oxygen + NADH + H+ <=> Benzo[a]pyrene-cis-9,10-dihydrodiol + NAD+ (R09159, EC 1.14.12.12). Catalysed by naphthalene 1,2-dioxygenase ferredoxin reductase component: OYT13_19460.
